AGORA2 Bifidobacterium longum longum JCM 1217: Glyoxylate and dicarboxylate metabolism
Organism: Bifidobacterium longum longum JCM 1217
3 reactions and 3 genes.

1. Glyoxylate Oxidase (GLXO1)
   glyoxylate + H2O + NAD+ => 2 H+ + NADH + oxalate(2-)  (cytosol)
   Genes: 565042.11.peg.509

2. lacaldehyde reductase (S-propane-1,2-diol forming) (LCARS), EC 1.1.1.77
   H+ + (S)-lactaldehyde + NADH <=> (S)-propane-1,2-diol + NAD+  (cytosol)
   Genes: 565042.11.peg.1651

3. Phosphoglycolate Phosphatase (PGLYCP), EC 3.1.3.18
   2-phosphonatoglycolate(3-) + H2O => glycolate + phosphate  (cytosol)
   Genes: 565042.11.peg.1116

Genes: 565042.11.peg.509, 565042.11.peg.1651, 565042.11.peg.1116